EMBL GEMs Veillonella magna DSM 19857: Riboflavin metabolism
Organism: Veillonella magna DSM 19857
3 reactions and 3 genes.
The model file names no subsystems; reactions are grouped by the subsystem or pathway that their identifiers have in BiGG, VMH, KEGG or MetaCyc, so a group may be only a fragment of its pathway.

1. ACP1 FMN (ACP1_FMN), EC 3.1.3.2
   FMN + H2O => Phosphate + Riboflavin  (cytosol)
   Genes: WP_028255633.1

2. GTP cyclohydrolase II (GTPCII)
   GTP + 3 H2O => Formate + 2 H+ + Diphosphate + 2 5 Diamino 6 hydroxy 4 5 phosphoribosylamino pyrimidine  (cytosol)
   Genes: WP_028255839.1

3. Diaminohydroxyphosphoribosylaminopyrimidine deaminase (DHPPDA)
   H+ + H2O + 2 5 Diamino 6 hydroxy 4 5 phosphoribosylamino pyrimidine => 5-Amino-6-(5'-phosphoribosylamino)uracil + Ammonium  (cytosol)
   Genes: WP_028255841.1